HOT1A3_carveme_annotations_gapfill_model_SEED_model (wosnat/HOT1A3-model): Glycerolipid metabolism
Organism: an organism or community that the file does not name
5 reactions and 10 genes.
The model file names no subsystems; reactions are grouped by the subsystem or pathway that their identifiers have in BiGG, VMH, KEGG or MetaCyc, so a group may be only a fragment of its pathway.

reaction | equation | compartment | EC | gene rule | PMID
ATP:glycerol 3-phosphotransferase | ATP + Glycerol -> ADP + H+ + Glycerol-3-phosphate | cytosol_0 | 2.7.1.30 | ACZ81_RS01015 | -
Glycerol:NAD+ oxidoreductase | NAD + Glycerol <-> NADH + H+ + D-Glyceraldehyde | cytosol_0 | 1.1.1.-, 1.1.1.1, 1.1.1.21 | ACZ81_RS15075 or ACZ81_RS15990 or ACZ81_RS01595 or ACZ81_RS12215 or ACZ81_RS07000 | -
Glycerol:NADP+ oxidoreductase | NADP + Glycerol <-> NADPH + H+ + D-Glyceraldehyde | cytosol_0 | 1.1.1.2, 1.1.1.21, 1.1.1.372 | ACZ81_RS18115 or ACZ81_RS18510 | -
D-Glyceraldehyde:NAD+ oxidoreductase | H2O + NAD + D-Glyceraldehyde -> NADH + 2 H+ + Glycerate | cytosol_0 | 1.2.1.3 | ACZ81_RS15990 or ACZ81_RS02375 | -
ATP:glycerone phosphotransferase | ATP + Glycerone -> ADP + H+ + Glycerone-phosphate | cytosol_0 | 2.7.1.29 | ACZ81_RS08680 | -